acetaldehyde biosynthesis II in Lachnobacterium bovis C6A12
Subsystem of Lachnobacterium_bovis_C6A12_[LacbovC6A12_FD]-draft (thh32/MiMiC2), a genome-scale metabolic model of Lachnobacterium bovis C6A12. It holds 4 reactions and 2 genes.

1. pyruvate:thiamin diphosphate acetaldehydetransferase (decarboxylating), EC 4.1.1.1
   H+ + Pyruvate + TPP -> CO2 + 2-Hydroxyethyl-ThPP  (cytosol)
   Genes: scaffold00006_73564_75279 or scaffold00013_12258_13958

2. rxn00544, EC 4.1.1.1
   TPP + Acetaldehyde <-> 2-Hydroxyethyl-ThPP  (cytosol)
   Genes: scaffold00006_73564_75279 or scaffold00013_12258_13958

3. pyruvate carboxy-lyase (acetaldehyde-forming), EC 4.1.1.1
   H+ + Pyruvate -> CO2 + Acetaldehyde  (cytosol)
   Genes: scaffold00006_73564_75279 or scaffold00013_12258_13958

4. 4-Methyl-2-oxopentanoate decarboxylase, EC 4.1.1.1
   H+ + 4MOP -> CO2 + 3-Methylbutanal  (cytosol)
   Genes: scaffold00006_73564_75279 or scaffold00013_12258_13958